output (mishakula-group/BioEMMA_article): 5'-deoxyadenosine degradation II
Organism: an organism or community that the file does not name
7 reactions and 2 genes.

1. S-Adenosyl-L-homocysteine homocysteinylribohydrolase (rxn00143_c0), EC 3.2.2.9
   H2O + S-Adenosyl-homocysteine ⇌ Adenine + S-Ribosylhomocysteine  (cytosol)
   Genes: BJKHBEAE_01650

2. Methylthioadenosine methylthioribohydrolase (rxn01021_c0), EC 3.2.2.9
   H2O + 5-Methylthioadenosine ⇌ Adenine + 5-Methylthio-D-ribose  (cytosol)
   Genes: BJKHBEAE_01650

3. 5'-deoxyadenosine nuclosidase (rxn08013_c0), EC 3.2.2.9
   H2O + 5'-Deoxyadenosine ⇌ Adenine + 5'-deoxyribose  (cytosol)
   Genes: BJKHBEAE_01650

4. 5'-deoxyadenosine nuclosidase (rxn13649_c0), EC 3.2.2.9
   H2O + 5'-Deoxyadenosine ⇌ Adenine + 5-Deoxy-D-ribose  (cytosol)
   Genes: BJKHBEAE_01650

5. 5-Methylthio-5-deoxy-D-ribose-1-phosphate ketol-isomerase (rxn03057_c0), EC 5.3.1.23
   methylthioribose-1-phosphate ⇌ methylthioribulose-1-phosphate  (cytosol)

6. S-methyl-5-thioribose-1-phosphate isomerase (rxn39251_c0), EC 5.3.1.23
   5-Deoxyribose-1-phosphate ⇌ 5-deoxy-D-ribulose-1-phosphate-c0  (cytosol)

7. 5-deoxyribulose-1-phosphate aldolase (rxn39252_c0), EC 4.1.2.62
   5-deoxy-D-ribulose-1-phosphate-c0 ⇌ Acetaldehyde + Glycerone-phosphate  (cytosol)
   Genes: BJKHBEAE_00852

Genes: BJKHBEAE_01650, BJKHBEAE_00852